Galactose metabolism in Streptococcus sobrinus
Subsystem of 1310.5 (emmamglass/ProbioticsAndWomensHealth), a genome-scale metabolic model of Streptococcus sobrinus. It holds 15 reactions and 20 genes.
The model file names no subsystems; reactions are grouped by the subsystem or pathway that their identifiers have in BiGG, VMH, KEGG or MetaCyc, so a group may be only a fragment of its pathway.
The model names genes by KEGG entries, such as ssob:DK181_06650. These are probably homologs, not this organism's own genes.

reaction | equation | compartment | EC | gene rule | PMID
4-epimerase | UDP-glucose ⇌ UDP-galactose | cytosol | 5.1.3.2 | ssob:DK181_06650 or mtu:Rv0806c | -
UDPglucose:alpha-D-galactose-1-phosphate uridylyltransferase | D-Galactose 1-phosphate + UDP-glucose ⇌ UDP-galactose + Glucose-1-phosphate | cytosol | 2.7.7.12 | ssob:DK181_06655 or ene:ENT_19460 or samy:DB32_000789 | -
UDP-D-galactopyranose furanomutase | UDP-galactose ⇌ UDP-D-galacto-1,4-furanose | cytosol | 5.4.99.9 | ssob:DK181_05665 | -
Sucrose Alpha-Glucohydrolase | Sucrose + H2O ⇌ D-Fructose + ALPHA-D-GLUCOSE | cytosol | 3.2.1.10, 3.2.1.20, 3.2.1.26 | lan:Lacal_0669 or ssob:DK181_02135 or ssob:DK181_04195 or pbu:L21SP3_01632 or cbe:Cbei_0735 | -
Stachyose Fructohydrolase | Stachyose + H2O ⇌ Manninotriose + D-Fructose | cytosol | 3.2.1.26 | ssob:DK181_02135 | -
Raffinose Fructohydrolase | Melitose + H2O ⇌ Melibiose + D-Fructose | cytosol | 3.2.1.26 | ssob:DK181_02135 | -
Lactose galactohydrolase | H2O + beta-Lactose ⇌ beta D-Galactose + ALPHA-D-GLUCOSE | cytosol | 3.2.1.108 | lrs:PX52LOC_03356 | -
Protein-N(pai)-phosphohistidine:sugar N(pai)-phosphotransferase | beta-Lactose + Protein N-pros-phosphohistidine ⇌ Lactose-6-phosphate + Protein histidine | cytosol | 2.7.1.69 | ssob:DK181_06580 or ssob:DK181_06575 | -
Lactose 6-phosphate 6-phosphogalactohydrolase | H2O + Lactose-6-phosphate ⇌ beta-D-Glucose + 6-Phospho-D-galactose | cytosol | 3.2.1.85 | ssob:DK181_06570 | -
D-Galactose 6-phosphate ketol-isomerase | 6-Phospho-D-galactose ⇌ D-Tagatose 6-phosphate | cytosol | 5.3.1.26 | ssob:DK181_06595 or ssob:DK181_06600 | -
CTP:D-Tagatose 6-phosphate 1-phosphotransferase | CTP + D-Tagatose 6-phosphate ⇌ H+ + CDP + D-Tagatose 1,6-biphosphate | cytosol | 2.7.1.11 | ssob:DK181_04075 | -
D-Tagatose 1,6-Bisphosphate D-Glyceraldehyde-3-Phosphate-Lyase (Glycerone-Phosphate-Forming) | D-Tagatose 1,6-biphosphate ⇌ Glycerone-phosphate + Glyceraldehyde3-phosphate | cytosol | 4.1.2.40 | ssob:DK181_06590 or sus:Acid_1436 | -
ITP:D-Tagatose 6-phosphate 1-phosphotransferase | ITP + D-Tagatose 6-phosphate ⇌ H+ + IDP + D-Tagatose 1,6-biphosphate | cytosol | 2.7.1.11 | ssob:DK181_04075 | -
UTP:D-Tagatose 6-phosphate 1-phosphotransferase | UTP + D-Tagatose 6-phosphate ⇌ UDP + H+ + D-Tagatose 1,6-biphosphate | cytosol | 2.7.1.11 | ssob:DK181_04075 | -
ATP:D-tagatose-6-phosphate 1-phosphotransferase | ATP + D-Tagatose 6-phosphate ⇌ ADP + H+ + D-Tagatose 1,6-biphosphate | cytosol | 2.7.1.11, 2.7.1.144, 2.7.1.56 | ssob:DK181_04075 | -